Escherichia_coli_iCH360_primary_catalysis_only (marco-corrao/iCH360_paper): Inorganic Ion Transport and Metabolism
Organism: Escherichia coli
6 reactions and 10 genes.
The model file names no subsystems; reactions are grouped by the subsystem or pathway that their identifiers have in BiGG, VMH, KEGG or MetaCyc, so a group may be only a fragment of its pathway.

reaction | equation | compartment | EC | gene rule | PMID
SULabcpp: Sulfate transport via ABC system (periplasm) | ATP [cytosol] + H2O [cytosol] + Sulfate [periplasm] => ADP [cytosol] + H+ [cytosol] + Phosphate [cytosol] + Sulfate [cytosol] | several | 3.6.3.25 | (cysA and cysW and cysU and cysP) or (sbp and cysW and cysU and cysA) | -
O2tpp: O2 transport via diffusion (periplasm) | O2 [periplasm] <=> O2 [cytosol] | several | - | none (spontaneous) | -
NH4tpp: Ammonia reversible transport (periplasm) | Ammonium [periplasm] <=> Ammonium [cytosol] | several | - | amtB (can also be spontaneous) | -
SO4t2pp: Sulfate transport in via proton symport (periplasm to cytoplasm) | H+ [periplasm] + Sulfate [periplasm] => H+ [cytosol] + Sulfate [cytosol] | several | - | cysZ | -
PIt2rpp: Phosphate reversible transport via symport (periplasm) | H+ [periplasm] + Phosphate [periplasm] => H+ [cytosol] + Phosphate [cytosol] | several | - | pitA or pitB | -
PItpp: Phosphate export via facillated diffusion (periplasm) | Phosphate [cytosol] => Phosphate [periplasm] | several | - | yjbB | -

Genes: cysA, cysW, cysU, cysP, sbp, amtB, cysZ, pitA, pitB, yjbB